Folate biosynthesis in Helicobacter hepaticus ATCC 51449
Subsystem of EMBL GEMs Helicobacter hepaticus ATCC 51449, a genome-scale metabolic model of Helicobacter hepaticus ATCC 51449. It holds 3 reactions and 2 genes.
The model file names no subsystems; reactions are grouped by the subsystem or pathway that their identifiers have in BiGG, VMH, KEGG or MetaCyc, so a group may be only a fragment of its pathway.

1. Dihydroneopterin aldolase
   Dihydroneopterin → Glycolaldehyde + 2 Amino 4 hydroxy 6 hydroxymethyl 7 8 dihydropteridine  (cytosol)

2. Dihydropteroate synthase
   4-Aminobenzoate + 2 Amino 4 hydroxy 6 hydroxymethyl 7 8 dihydropteridine → Dihydropteroate + H2O  (cytosol)
   Genes: WP_011115463.1

3. PABB, EC 2.6.1.85
   Chorismate + Ammonium → 4-amino-4-deoxychorismate + H2O  (cytosol)
   Genes: WP_011115147.1